modelGb7_bin9 (Angione-Lab/XTREAM-WP2-metabolic-modelling): Nucleotide Metabolism
Organism: an organism or community that the file does not name
6 reactions and 1 gene.
The model file names no subsystems; reactions are grouped by the subsystem or pathway that their identifiers have in BiGG, VMH, KEGG or MetaCyc, so a group may be only a fragment of its pathway.

1. CTP synthase  NH3 (CTPS1), EC 6.3.4.2
   ATP + Ammonium + UTP => ADP + CTP + 2 H+ + Phosphate  (cytosol)
   Genes: NODE_30187_length_3925_cov_42_753747

2. Deoxyadenosine kinase (DADNK_1)
   ATP + Deoxyadenosine => ADP + DAMP + H+  (cytosol)

3. 5-Methylcytosine aminohydrolase (MCSNAH), EC 3.5.4.1
   5-Methylcytosine + H2O + H+ => Ammonium + Thymine  (cytosol)

4. NAD kinase dTTP (NADKd)
   DTTP + NAD+ <=> DTDP + NADP+ + H+  (cytosol)

5. Purine-nucleoside phosphorylase (Xanthosine) (PUNP7_1)
   Phosphate + Xanthosine <=> Alpha-D-Ribose 1-phosphate + Xanthine  (cytosol)

6. Thymidine kinase (ATP:thymidine) (TMDK1_1)
   ATP + Thymidine => ADP + DTMP + H+  (cytosol)